Arginine and proline metabolism in an organism or community that the file does not name
Subsystem of gapfilled_cpd11463_c0 (C-CoMP-STC/GEM-mit1002), a genome-scale metabolic model of an organism or community that the file does not name. It holds 29 reactions and 31 genes.
The model file names no subsystems; reactions are grouped by the subsystem or pathway that their identifiers have in BiGG, VMH, KEGG or MetaCyc, so a group may be only a fragment of its pathway.

reaction | equation | compartment | EC | gene rule | PMID
rxn09188_c0: Proline dehydrogenase | FAD + L-Proline ⇌ FADH2 + 1-Pyrroline-5-carboxylate | cytosol | 1.5.99.8 | 617 | -
rxn00931_c0: L-Proline:NADP+ 5-oxidoreductase | NADP + L-Proline ⇌ NADPH + 2 H+ + 1-Pyrroline-5-carboxylate | cytosol | 1.5.1.2 | 2959 | -
rxn00929_c0: L-Proline:NAD+ 5-oxidoreductase | NAD + L-Proline ⇌ NADH + 2 H+ + 1-Pyrroline-5-carboxylate | cytosol | 1.5.1.2 | 2959 | -
rxn02275_c0: 4-Guanidinobutanamide amidohydrolase | H2O + 4-Guanidinobutanamide → NH3 + 4-Guanidinobutanoate | cytosol | 3.5.1.4 | 3639 | -
rxn00405_c0: L-arginine carboxy-lyase (agmatine-forming) | L-Arginine + H+ → CO2 + Agmatine | cytosol | 4.1.1.19 | 3784 | -
rxn01029_c0: Agmatine iminohydrolase | H2O + Agmatine → NH3 + N-Carbamoylputrescine | cytosol | 3.5.3.12 | 3638 | -
rxn00853_c0: N-Carbamoylputrescine amidohydrolase | H2O + 2 H+ + N-Carbamoylputrescine → CO2 + NH3 + Putrescine | cytosol | 3.5.1.53 | 3639 | -
rxn15947_c0: carboxyspermidine:NADP+ oxidoreductase | NADPH + H+ + Putrescine + L-Aspartate4-semialdehyde ⇌ H2O + NADP + (2S)-2-amino-5-[(3-aminopropyl)amino]pentanoate | cytosol | 1.5.1.-, 1.5.1.43 | 3004 | -
rxn15949_c0: carboxyspermidine carboxy-lyase (spermidine-forming) | H+ + (2S)-2-amino-5-[(3-aminopropyl)amino]pentanoate → CO2 + Spermidine | cytosol | 4.1.1.-, 4.1.1.96 | 3005 | -
rxn00856_c0: putrescine:2-oxoglutarate aminotransferase | 2-Oxoglutarate + Putrescine ⇌ L-Glutamate + 4-Aminobutanal | cytosol | 2.6.1.29, 2.6.1.82 | - | -
rxn02944_c0: N2-succinyl-L-ornithine:2-oxoglutarate 5-aminotransferase | 2-Oxoglutarate + N2-Succinyl-L-ornithine ⇌ L-Glutamate + N-Succinyl-L-glutamate 5-semialdehyde | cytosol | 2.6.1.13, 2.6.1.81 | 421 | -
rxn00179_c0: ATP:L-glutamate 5-phosphotransferase | ATP + L-Glutamate → ADP + L-Glutamyl 5-phosphate | cytosol | 2.7.2.11 | 1806 or 3935 | -
rxn02373_c0: L-glutamate-5-semialdehyde:NADP+ 5-oxidoreductase (phosphorylating) | NADPH + H+ + L-Glutamyl 5-phosphate → NADP + Phosphate + L-Glutamate5-semialdehyde | cytosol | 1.2.1.41 | 1807 | -
rxn00183_c0: L-Glutamate 5-semialdehyde:NAD+ oxidoreductase | H2O + NAD + L-Glutamate5-semialdehyde → NADH + L-Glutamate + 2 H+ | cytosol | 1.2.1.88, 1.5.1.12 | 3658 or 617 | -
rxn00192_c0: Acetyl-CoA:L-glutamate N-acetyltransferase | Acetyl-CoA + L-Glutamate → CoA + H+ + N-Acetyl-L-glutamate | cytosol | 2.3.1.1 | 452 or 967 or 3042 or 2496 or 3904 or 2461 or 1352 | -
rxn01917_c0: ATP:N-acetyl-L-glutamate 5-phosphotransferase | ATP + N-Acetyl-L-glutamate ⇌ ADP + n-acetylglutamyl-phosphate | cytosol | 2.7.2.8 | 456 | -
rxn02465_c0: N-acetyl-L-glutamate-5-semialdehyde:NADP+ 5-oxidoreductase (phosphrylating) | NADPH + H+ + n-acetylglutamyl-phosphate → NADP + Phosphate + 2-Acetamido-5-oxopentanoate | cytosol | 1.2.1.38 | 457 | -
rxn00291_c0: N-succinyl-L-glutamate amidohydrolase | H2O + N-Succinyl-L-glutamate ⇌ L-Glutamate + Succinate | cytosol | 3.5.1.96 | 1475 | -
rxn00467_c0: L-Ornithine:2-oxo-acid aminotransferase | 2-Oxoglutarate + Ornithine ⇌ L-Glutamate + L-Glutamate5-semialdehyde | cytosol | 2.6.1.13 | - | -
rxn02374_c0: L-glutamate 5-semialdehyde dehydratase (spontaneous) | L-Glutamate5-semialdehyde → H2O + H+ + 1-Pyrroline-5-carboxylate | cytosol | - | - | -
rxn03422_c0: N-succinyl-L-glutamate 5-semialdehyde:NAD+ oxidoreductase | H2O + NAD + N-Succinyl-L-glutamate 5-semialdehyde → NADH + 2 H+ + N-Succinyl-L-glutamate | cytosol | 1.2.1.-, 1.2.1.71 | 419 | -
rxn01459_c0: 4-Aminobutyraldehyde:NAD+ oxidoreductase | H2O + NADP + 4-Aminobutanal → NADPH + 2 H+ + GABA | cytosol | 1.2.1.3 | 517 or 3212 | -
rxn01851_c0: 4-aminobutanal:NAD+ 1-oxidoreductase | H2O + NAD + 4-Aminobutanal → NADH + 2 H+ + GABA | cytosol | 1.2.1.-, 1.2.1.19, 1.2.1.3 | 517 or 3212 | -
rxn00601_c0: succinyl-CoA:L-arginine N2-succinyltransferase | L-Arginine + Succinyl-CoA → CoA + H+ + N2-Succinyl-L-arginine | cytosol | 2.3.1.109 | 2414 or 420 | -
rxn02927_c0: N2-succinyl-L-arginine iminohydrolase (decarboxylating) | 2 H2O + 2 H+ + N2-Succinyl-L-arginine → CO2 + 2 NH3 + N2-Succinyl-L-ornithine | cytosol | 2.6.1.69, 3.5.3.23 | 1636 | -
rxn00002_c0: Urea-1-carboxylate amidohydrolase | H2O + 3 H+ + Allophanate → 2 CO2 + 2 NH3 | cytosol | 3.5.1.54 | 2213 and 2212 | -
rxn01019_c0: Carbamoyl-phosphate:L-ornithine carbamoyltransferase | Ornithine + Carbamoylphosphate → Phosphate + H+ + Citrulline | cytosol | 2.1.3.3 | 455 | -
rxn05124_c0: rxn05124 | H2O + O2 + gamma-L-Glutamylputrescine → NH3 + H2O2 + gamma-glutamyl-gamma-butyraldehyde | cytosol | 1.4.3.-, 1.4.3.M3 | - | -
rxn00470_c0: L-ornithine carboxy-lyase (putrescine-forming) | Ornithine + H+ → CO2 + Putrescine | cytosol | 4.1.1.17 | - | -